Transport, extracellular in Companilactobacillus heilongjiangensis
Subsystem of KBase model GCF_000831645.3, a genome-scale metabolic model of Companilactobacillus heilongjiangensis. It holds 3 reactions and 2 genes.
The model file names no subsystems; reactions are grouped by the subsystem or pathway that their identifiers have in BiGG, VMH, KEGG or MetaCyc, so a group may be only a fragment of its pathway.

1. L-lactate reversible transport via proton symport (rxn05602_c0)
   H+ [extracellular space] + L-Lactate [extracellular space] ⇌ H+ [cytosol] + L-Lactate [cytosol]
   Genes: JP39_RS04975

2. L-lysine reversible transport via proton symport (rxn09674_c0)
   L-Lysine [extracellular space] + H+ [extracellular space] ⇌ L-Lysine [cytosol] + H+ [cytosol]
   Genes: JP39_RS09240

3. calcium transport in/out via proton antiporter (rxn05514_c0), EC 2.A.19.-.-
   Ca2+ [extracellular space] + H+ [cytosol] → Ca2+ [cytosol] + H+ [extracellular space]

Genes: JP39_RS04975, JP39_RS09240